AGORA2 Escherichia coli PA34: CoA synthesis
Organism: Escherichia coli PA34
12 reactions and 11 genes.

reaction | equation | compartment | EC | gene rule | PMID
MOHMT: 3-methyl-2-oxobutanoate hydroxymethyltransferase | 3-methyl-2-oxobutanoate + H2O + 5,10-Methylenetetrahydrofolate → 2-Dehydropantoate + 5,6,7,8-Tetrahydrofolate | cytosol | 2.1.2.11 | 1005505.3.262.peg | -
DPR: 2-dehydropantoate 2-reductase | 2-Dehydropantoate + H+ + NADPH → NADP+ + (R)-Pantoate | cytosol | 1.1.1.169 | 1005505.3.624.peg | -
PANTS: pantothenate synthase | beta-alanine + ATP + (R)-Pantoate → AMP + H+ + (R)-Pantothenate + Diphosphate | cytosol | 6.3.2.1 | 1005505.3.261.peg | -
PNTK: Pantothenate Kinase | ATP + (R)-Pantothenate → D-4-Phosphopantothenate + ADP + H+ | cytosol | 2.7.1.33 | 1005505.3.5030_7.peg | -
PPNCL3: Phosphopantothenate-Cysteine Ligase | D-4-Phosphopantothenate + ATP + L-cysteine → N-((R)-4-Phosphopantothenoyl)-L-cysteine + AMP + H+ + Diphosphate | cytosol | 6.3.2.-, 6.3.2.5 | BD44_RS03735 | -
PPCDC: Phosphopantothenoylcysteine Decarboxylase | N-((R)-4-Phosphopantothenoyl)-L-cysteine + H+ → CO2 + Pantetheine 4-phosphate | cytosol | 4.1.1.36 | 1005505.3.4610.peg | -
PTPAT: Phosphopantetheine Adenylyltransferase (Ec 2.7.7.3) | ATP + H+ + Pantetheine 4-phosphate → Dephospho-CoA + Diphosphate | cytosol | - | 1005505.3.4605_15.peg | -
DPCOAK: Dephospho Coenzyme A Kinase | ATP + Dephospho-CoA → ADP + CoA + H+ | cytosol | 2.7.1.24 | 1005505.3.229_12.peg | -
r0578: ATP:Pantothenate 4-Phosphotransferase | ATP + pantetheine ⇌ ADP + H+ + Pantetheine 4-phosphate | cytosol | 2.7.1.33 | 1005505.3.5030_7.peg | -
r0671: (R)-4-Phosphopantothenate:L-Cysteine Ligase Ec:6.3.2.5 | D-4-Phosphopantothenate + CTP + L-cysteine → N-((R)-4-Phosphopantothenoyl)-L-cysteine + CMP + H+ + Diphosphate | cytosol | 6.3.2.5 | 1005505.3.4610.peg | -
ACPS1: acyl-carrier protein synthase | apoprotein + CoA → acyl carrier protein + H+ + adenosine 3,5-bismonophosphate(4-) | cytosol | 2.7.8.7 | BD44_RS18550 or BD44_RS08890 | -
ACPpds: [acyl-carrier-protein] phosphodiesterase | acyl carrier protein + H2O → apoprotein + H+ + Pantetheine 4-phosphate | cytosol | 3.1.4.14 | BD44_RS22125 | -